A KEGG organism pathway
Organism: Sphingobium fuliginis ATCC 27551 (Prokaryotes > Bacteria > Alphaproteobacteria > Sphingobium)
Genes are placed on KEGG's reference pathway by orthology. The organism may not use every step.
Only part of this genome's gene assignments is listed here.

Genes:
* clpP (FIL70_08905): ATP-dependent Clp protease, protease subunit [K01358; EC 3.4.21.92]
* dnaA (FIL70_00005): chromosomal replication initiator protein [K02313]
* murG (FIL70_12440): UDP-N-acetylglucosamine--N-acetylmuramyl-(pentapeptide) pyrophosphoryl-undecaprenol N-acetylglucosamine transferase [K02563; EC 2.4.1.227]
* ftsZ (FIL70_12405): cell division protein FtsZ [K03531]
* clpX (FIL70_08900): ATP-dependent Clp protease ATP-binding subunit ClpX [K03544]
* FIL70_07185: TIGR02281 family clan AA aspartic protease [K06985]
* rseP (FIL70_01505): regulator of sigma E protease [K11749; EC 3.4.24.-]
* FIL70_08870: histidine phosphotransferase [K13588]

The pathway described above: Cell cycle - Caulobacter - Sphingobium fuliginis ATCC 27551
KEGG pathway sufl04112
Class: Cellular Processes > Cell growth and death
